AGORA2 Clostridium botulinum CDC66177: Pyrimidine catabolism
Organism: Clostridium botulinum CDC66177
21 reactions and 28 genes.

1. ATP:2-deoxy-5-hydroxymethylcytidine-5-diphosphate phosphotransferase (2DOHMC5DPT)
   2-Deoxy-5-hydroxymethylcytidine-5-diphosphate + ATP ⇌ 2-Deoxy-5-hydroxymethylcytidine-5-triphosphate + ADP  (cytosol)
   Genes: WP_012424645.1

2. dCMP deaminase irreversible (DCMPDAi)
   dCMP + Water + proton → dUMP + Ammonium  (cytosol)
   Genes: B710_RS0112920

3. 5-Nucleotidase (dUMP) (NTD1), EC 3.1.3.5, 3.1.3.89
   dUMP + Water → Deoxyuridine + hydrogenphosphate  (cytosol)
   Genes: (B710_RS0110075 or B710_RS0115365 or B710_RS0105805 or B710_RS0106560 or WP_035788908.1) or B710_RS0106555

4. dCTP aminohydrolase (dUMP-forming) (DCTPAH)
   dCTP + 2 Water → dUMP + Ammonium + Diphosphate  (cytosol)
   Genes: WP_017353575.1 or B710_RS0106440 or WP_012424891.1

5. NAD dependent dihydoorotic acid dehydrogenase (DHORDnad)
   (S)-dihydroorotate + Nicotinamide adenine dinucleotide → proton + Nicotinamide adenine dinucleotide - reduced + Orotate  (cytosol)
   Genes: 1221327.3.343_10.peg or 1221327.3.344_11.peg

6. Dihydropyrimidinase (5, 6-Dihydrouracil) (DHPM1), EC 3.5.2.2
   5,6-dihydrouracil + Water → N-carbamoyl-beta-alaninate + proton  (cytosol)
   Genes: WP_012423179.1 or (B710_RS0116930 or B710_RS0109065)

7. Dihydrouracil Dehydrogenase (NADP) (DURAD), EC 1.3.1.2
   5,6-dihydrouracil + Nicotinamide adenine dinucleotide phosphate ⇌ proton + Nicotinamide adenine dinucleotide phosphate - reduced + uracil  (cytosol)
   Genes: B710_RS0107425

8. Pyrimidine-Nucleoside Phosphorylase (Uracil) (PYNP2r), EC 2.4.2.2, 2.4.2.3
   hydrogenphosphate + Uridine ⇌ alpha-D-Ribose 1-phosphate + uracil  (cytosol)
   Genes: (B710_RS0111810 or WP_012423154.1) or (B710_RS0113335 or WP_012423719.1)

9. pyrimidine nucleoside phosphorylase cytosine (PYNP1r), EC 2.4.2.2
   cytosine + alpha-D-Ribose 1-phosphate ⇌ Cytidine + hydrogenphosphate  (cytosol)
   Genes: B710_RS0111810 or WP_012423154.1

10. Cytidine Deaminase (CYTD), EC 3.5.4.5
   Cytidine + Water + proton → Ammonium + Uridine  (cytosol)
   Genes: (WP_012424891.1 or WP_017353575.1 or B710_RS0106440) or B710_RS0108735

11. DUTP Diphosphatase (DUTPDP), EC 3.6.1.-, 3.6.1.23, 3.6.1.9
   dUTP + Water → dUMP + proton + Diphosphate  (cytosol)
   Genes: (B710_RS0113740 or WP_012425169.1) or (WP_017352249.1 or B710_RS0101825)

12. 5-Nucleotidase (dCMP) (NTD3), EC 3.1.3.5, 3.1.3.89
   dCMP + Water → Deoxycytidine + hydrogenphosphate  (cytosol)
   Genes: B710_RS0105805 or B710_RS0115365 or B710_RS0110075 or WP_035788908.1 or B710_RS0106560

13. Deoxycytidine Deaminase (DCYTD), EC 3.5.4.5
   Deoxycytidine + Water + proton → Deoxyuridine + Ammonium  (cytosol)
   Genes: (WP_012424891.1 or WP_017353575.1 or B710_RS0106440) or B710_RS0108735

14. 5-Nucleotidase (CMP) (NTD4), EC 3.1.3.5, 3.1.3.91
   CMP + Water → Cytidine + hydrogenphosphate  (cytosol)
   Genes: B710_RS0106560 or WP_035788908.1 or B710_RS0110075 or B710_RS0115365 or B710_RS0105805

15. 5-Nucleotidase (dTMP) (NTD5), EC 3.1.3.35, 3.1.3.5, 3.1.3.89
   dTMP + Water → hydrogenphosphate + Thymidine  (cytosol)
   Genes: B710_RS0106560 or WP_035788908.1 or B710_RS0110075 or B710_RS0115365 or B710_RS0105805

16. P1,P4-Bis(5-nucleosyl)-tetraphosphate nucleotidohydrolase (UP4GH), EC 3.6.1.17
   Water + P1,P4-Bis(5-uridyl) tetraphosphate; UppppU ⇌ 2 proton + UMP + UTP  (cytosol)
   Genes: B710_RS0116570

17. 5-Nucleotidase (UMP) (NTD2), EC 3.1.3.5
   Water + UMP → hydrogenphosphate + Uridine  (cytosol)
   Genes: B710_RS0106560 or WP_035788908.1 or B710_RS0115365 or B710_RS0110075 or B710_RS0105805

18. 5, 6-Dihydrouracil:NAD+ Oxidoreductase (r0236), EC 1.3.1.1
   5,6-dihydrouracil + Nicotinamide adenine dinucleotide → proton + Nicotinamide adenine dinucleotide - reduced + uracil  (cytosol)
   Genes: WP_012422630.1

19. Dihydropyrimidinase (Dihydrothymine) (DHPM2), EC 3.5.2.2
   5,6-dihydrothymine + Water → 3-Ureidoisobutyrate + proton  (cytosol)
   Genes: WP_012423179.1 or (B710_RS0116930 or B710_RS0109065)

20. Dihydrothymin Dehydrogenase (NADP) (DURAD2), EC 1.3.1.2
   5,6-dihydrothymine + Nicotinamide adenine dinucleotide phosphate ⇌ proton + Nicotinamide adenine dinucleotide phosphate - reduced + Thymine  (cytosol)
   Genes: B710_RS0107425

21. 5, 6-Dihydrothymine:NAD+ Oxidoreductase (r0330), EC 1.3.1.1
   proton + Nicotinamide adenine dinucleotide - reduced + Thymine → 5,6-dihydrothymine + Nicotinamide adenine dinucleotide  (cytosol)
   Genes: WP_012422630.1